One subsystem of filtered-Reactions.tbl (DriesClose/Validation-PaRMMoSaHN), a genome-scale metabolic model of an organism or community that the file does not name: 5 reactions and 1 gene.

1. ethylene oxide hydrolase, EC 3.3.2.10
   H2O + Ethylene oxide -> 1,2-Ethanediol  (cytosol)
   Genes: EGBHEG_12575

2. 14,15-EET hydrolase, EC 3.3.2.10
   H2O + 14,15-EET <-> 14,15-DHET  (cytosol)
   Genes: EGBHEG_12575

3. 11,12-EET hydrolase, EC 3.3.2.10
   H2O + 11,12-EET <-> 11,12-DHET  (cytosol)
   Genes: EGBHEG_12575

4. 8,9-EET hydrolase, EC 3.3.2.10
   H2O + 8,9-EET <-> 8,9-DHET  (cytosol)
   Genes: EGBHEG_12575

5. 5,6-EET hydrolase, EC 3.3.2.10
   H2O + 5,6-EET <-> 5,6-DHET  (cytosol)
   Genes: EGBHEG_12575

Subsystem: icosapentaenoate metabolites biosynthesis